# Cardiolipin Biosynthesis CL(i-12:0/i-12:0/18:2(9Z,11Z)/a-13:0) (SMP0051063, PW051971)

Organism: Homo sapiens
Category: Metabolite Pathway / Disease

## Reactions
1. NADH + Dihydroxyacetone phosphate + Hydrogen Ion => NAD + Glycerol 3-phosphate; catalysed by Glycerol-3-phosphate dehydrogenase [NAD(+)], cytoplasmic (GPD1)
2. Isododecanoyl-CoA + Glycerol 3-phosphate => Coenzyme A + LPA(i-12:0/0:0); catalysed by Glycerol-3-phosphate acyltransferase 1, mitochondrial (GPAM)
3. LPA(i-12:0/0:0) + Isododecanoyl-CoA => Coenzyme A + PA(i-12:0/i-12:0); catalysed by 1-acyl-sn-glycerol-3-phosphate acyltransferase epsilon (AGPAT5)
4. PA(i-12:0/i-12:0) + Cytidine triphosphate => Pyrophosphate + CDP-DG(i-12:0/i-12:0); catalysed by Phosphatidate cytidylyltransferase 2 (CDS2); EC 2.7.7.41
5. CDP-DG(i-12:0/i-12:0) + Glycerol 3-phosphate => Cytidine monophosphate + PGP(i-12:0/i-12:0); catalysed by CDP-diacylglycerol--glycerol-3-phosphate 3-phosphatidyltransferase, mitochondrial (PGS1); EC 2.7.8.5
6. Water + PGP(i-12:0/i-12:0) => PG(i-12:0/i-12:0) + Phosphate; catalysed by Phosphatidylglycerophosphatase and protein-tyrosine phosphatase 1 (PTPMT1)
7. PG(i-12:0/i-12:0) + CDP-DG(18:2(9Z,11Z)/a-13:0) => Cytidine monophosphate + CL(i-12:0/i-12:0/18:2(9Z,11Z)/a-13:0); catalysed by Cardiolipin synthase (CRLS1)

## Linked pathways
Glycolysis via Dihydroxyacetone phosphate

## Proteins
Phosphatidate cytidylyltransferase 2 (CDS2, O95674); Cardiolipin synthase (CRLS1, Q9UJA2); CDP-diacylglycerol--glycerol-3-phosphate 3-phosphatidyltransferase, mitochondrial (PGS1, Q32NB8); Glycerol-3-phosphate acyltransferase 1, mitochondrial (GPAM, Q9HCL2); Glycerol-3-phosphate dehydrogenase [NAD(+)], cytoplasmic (GPD1, P21695); Phosphatidylglycerophosphatase and protein-tyrosine phosphatase 1 (PTPMT1, Q8WUK0); 1-acyl-sn-glycerol-3-phosphate acyltransferase epsilon (AGPAT5, Q9NUQ2)

## Metabolites
CDP-DG(18:2(9Z,11Z)/a-13:0); CDP-DG(i-12:0/i-12:0); CL(i-12:0/i-12:0/18:2(9Z,11Z)/a-13:0); Coenzyme A; Cytidine monophosphate; Cytidine triphosphate; Dihydroxyacetone phosphate; Glycerol 3-phosphate; Hydrogen Ion; Isododecanoyl-CoA; LPA(i-12:0/0:0); NAD; NADH; PA(i-12:0/i-12:0); PG(i-12:0/i-12:0); PGP(i-12:0/i-12:0); Phosphate; Pyrophosphate; Water

## Description
Cardiolipin (CL) is an important component of the inner mitochondrial membrane where it constitutes about 20% of the total lipid composition. It is essential for the optimal function of numerous enzymes that are involved in mitochondrial energy metabolism. (Wikipedia) Cardiolipin biosynthesis occurs mainly in the mitochondria, but there also exists an alternative synthesis route for CDP-diacylglycerol that takes place in the endoplasmic reticulum. This second route may supplement this pathway. All membrane-localized enzymes are coloured dark green in the image. First, dihydroxyacetone phosphate (or glycerone phosphate) from glycolysis is used by the cytosolic enzyme glycerol-3-phosphate dehydrogenase [NAD(+)] to synthesize sn-glycerol 3-phosphate. Second, the mitochondrial outer membrane enzyme glycerol-3-phosphate acyltransferase esterifies an acyl-group to the sn-1 position of sn-glycerol 3-phosphate to form 1-acyl-sn-glycerol 3-phosphate (lysophosphatidic acid or LPA). Third, the enzyme 1-acyl-sn-glycerol-3-phosphate acyltransferase converts LPA into phosphatidic acid (PA or 1,2-diacyl-sn-glycerol 3-phosphate) by esterifying an acyl-group to the sn-2 position of the glycerol backbone. PA is then transferred to the inner mitochondrial membrane to continue cardiolipin synthesis. Fourth, magnesium-dependent phosphatidate cytidylyltransferase catalyzes the conversion of PA into CDP-diacylglycerol. Fifth, CDP-diacylglycerol--glycerol-3-phosphate 3-phosphatidyltransferase synthesizes phosphatidylglycerophosphate (PGP). Sixth, phosphatidylglycerophosphatase and protein-tyrosine phosphatase dephosphorylates PGP to form phosphatidylglycerol (PG). Last, cardiolipin synthase catalyzes the synthesis of cardiolipin by transferring a phosphatidyl group from a second CDP-diacylglycerol to PG. It requires a divalent metal cation cofactor. Newly synthesized cardiolipins undergo remodeling, a process carried out by the enzyme tafazzin. A mutated tafazzin gene disrupts this post-synthetic remodeling and causes Barth syndrome (BTHS), an X-linked human disease (PMID: 16973164). BTHS patients seem to lack acyl specificity and consequently, many potential cardiolipin species can exist (PMID: 16226238).

## References
PMID 16678169, PMID 21173190, PMID 22409430, PMID 18238778, PMID 16460752, PMID 24549054, PMID 7772607, PMID 14702039, PMID 17974005